photosynthetic 3-hydroxybutanoate biosynthesis (engineered) in an organism or community that the file does not name
Subsystem of output_orthofinder_from_HS (PaulineGHG/aucomana), a genome-scale metabolic model of an organism or community that the file does not name. It holds 4 reactions and 6 genes.

reaction | equation | compartment | EC | gene rule | PMID
2PGADEHYDRAT-RXN: phosphopyruvate hydratase | 2-phospho-D-glycerate <=> H2O + phosphoenolpyruvate | cytosol | - | c3344 | -
PEPDEPHOS-RXN: pyruvate kinase I | H+ + phosphoenolpyruvate + ADP => pyruvate + ATP | cytosol | - | (c2268) or (c2071) | -
PYRUVDEH-RXN: pyruvate dehydrogenase (cytochrome) | pyruvate + CoA + NAD+ => acetyl-CoA + CO2 + NADH | cytosol | - | c1004 | -
3PGAREARR-RXN: 2,3-bisphosphoglycerate-dependent phosphoglycerate mutase | 2-phospho-D-glycerate <=> 3-phospho-D-glycerate | cytosol | - | (c4438) or (c0831) | -

Genes: c3344, c4438, c0831, c2268, c2071, c1004